Model Exported from COBRA Toolbox (hongzhonglu/yeast_GEM_multi_omics_analysis): Nitrogen metabolism
Organism: Saccharomyces cerevisiae S288C
4 reactions and 1 gene.

1. bicarbonate formation (r_1664)
   CO2 + H2O ⇌ bicarbonate + H+  (cytoplasm)

2. bicarbonate formation (r_1665)
   CO2 + H2O ⇌ bicarbonate + H+  (cytoplasm)

3. bicarbonate formation (r_1667)
   CO2 + H2O ⇌ bicarbonate + H+  (cytoplasm)
   Genes: NCE103 [YNL036W]

4. bicarbonate formation (r_1668)
   CO2 + H2O ⇌ bicarbonate + H+  (cytoplasm)